Wood-Ljungdahl Pathway in Blautia hansenii VPI C7-24, DSM 20583
Subsystem of AGORA 1.03 Blautia hansenii VPI C7-24, DSM 20583, a genome-scale metabolic model of Blautia hansenii VPI C7-24, DSM 20583. It holds 6 reactions.

reaction | equation | compartment | EC | gene rule | PMID
CODH_ACS: CODH/Acetyl-CoA synthase (Wood-Ljundahl) | CO2 + CoA + Reduced ferredoxin + Methylcorrinoid iron sulfur protein => Acetyl-CoA + Corrinoid Iron sulfur protein + Oxidized ferredoxin + H2O + H+ | cytosol | - | - | -
METR: Methyltetrahydrofolate:corrinoid/iron-sulfur protein methyltransferase (MeTr) | 5-Methyltetrahydrofolate + Corrinoid Iron sulfur protein <=> Methylcorrinoid iron sulfur protein + 5,6,7,8-Tetrahydrofolate | cytosol | - | - | -
FDHfdx: Formate Dehydrogenase(Ferredoxin dependent) | CO2 + Reduced ferredoxin <=> Oxidized ferredoxin + Formate + H+ | cytosol | - | - | -
HYDFDN2rfdx: Ferredoxin NADPH linked hydrogenase | Reduced ferredoxin + H+ + NADPH <=> Oxidized ferredoxin + 2 Hydrogen + NADP+ | cytosol | - | - | -
HYDFDNrfdx: Ferredoxin NADH linked hydrogenase | Reduced ferredoxin + H+ + NADH <=> Oxidized ferredoxin + 2 Hydrogen + NAD+ | cytosol | - | - | -
MTHFRfdx: 5,10-methylenetetrahydrofolate reductase (Ferredoxin) Electron bifurcating | Oxidized ferredoxin + 3 H+ + 5,10-Methylenetetrahydrofolate + 2 NADH <=> 5-Methyltetrahydrofolate + Reduced ferredoxin + 2 NAD+ | cytosol | - | - | -